A KEGG organism pathway
Organism: Mycobacterium avium subsp. paratuberculosis E1 (Prokaryotes > Bacteria > Actinomycetota > Mycobacterium)
Genes are placed on KEGG's reference pathway by orthology. The organism may not use every step.

## Interactions and regulation (reference wiring, genes placed by orthology)
  Key: -> activation, -| inhibition, => induced expression, =| repressed expression, --- binding, -+- dissociation, ..> indirect effect, -/- lost interaction, ... state change.
  Sulfate/Thiosulfate is linked to the complex of RC58_08050 [cysA] + RC58_08045 [cysW] + RC58_08040 [cysU] (relation type not given)
  Orthophosphate is linked to the complex of pstB + RC58_14825 [pstA]/RC58_15940 [pstA] + RC58_14830 [pstC]/RC58_15945 [pstC] + RC58_01880 [pstS] group (RC58_01880 [pstS], RC58_14835 [pstS], RC58_15950 [pstS], RC58_21345 [pstS]) (relation type not given)
  Lipopolysaccharide is linked to the complex of RC58_18045 [wzt] + RC58_18055 [wzm] (relation type not given)
  Alkanesulfonate is linked to the complex of RC58_10065 [ssuB]/RC58_13610 [ssuB]/RC58_18520 [ssuB] + RC58_10060 [ssuC]/RC58_13615 [ssuC]/RC58_18510 [ssuC] + RC58_10070 [ssuA]/RC58_18515 [ssuA] (relation type not given)
  Molybdate is linked to the complex of RC58_11295 [modC] + RC58_11300 [modB] + RC58_11310 [modA] (relation type not given)
  Maltose/Maltodextrin is linked to RC58_06315 [msmX]/RC58_10290 [msmX] (relation type not given)
  Betaine/Choline/L-Proline is linked to the complex of RC58_17865 [opuBD]/RC58_17870 [opuBD] + RC58_17880 [opuC] (relation type not given)
  Galactose oligosaccharide/Cyclomaltodextrin/Maltodextrin is linked to RC58_06315 [msmX]/RC58_10290 [msmX] (relation type not given)
  L-Valine/L-Leucine/L-Isoleucine is linked to RC58_05790 [livK] (relation type not given)
  Melibiose/Raffinose/Isomaltotriose is linked to RC58_06315 [msmX]/RC58_10290 [msmX] (relation type not given)
  Mannitol/D-Sorbitol is linked to RC58_06315 [msmX]/RC58_10290 [msmX] (relation type not given)
  Sucrose/Maltose/alpha,alpha-Trehalose is linked to RC58_06315 [msmX]/RC58_10290 [msmX] (relation type not given)
  Oligopeptide is linked to the complex of RC58_17160 [oppF] + RC58_17165 [oppC] + RC58_17170 [oppB] + RC58_17175 [oppA] (relation type not given)
  alpha,alpha-Trehalose/Maltose is linked to the complex of RC58_06310 [thuG] + RC58_06305 [thuF] + RC58_06300 [thuE] (relation type not given)
  Glutathione is linked to the complex of RC58_06590 [gsiA] + RC58_06595 [gsiD] + RC58_06600 [gsiC] + RC58_06585 [gsiB] (relation type not given)
  Cellobiose is linked to RC58_06315 [msmX]/RC58_10290 [msmX] (relation type not given)
  alpha-1,5-L-Arabinobiose/alpha-1,5-L-Arabinotriose/alpha-1,5-L-Arabinotetraose is linked to RC58_06315 [msmX]/RC58_10290 [msmX] (relation type not given)
  Chitobiose is linked to RC58_06315 [msmX]/RC58_10290 [msmX] (relation type not given)
  Phospholipid is linked to the complex of RC58_21130 [mlaF] + RC58_00800 [mlaE] group (RC58_00800 [mlaE], RC58_00805 [mlaE], RC58_08525 [mlaE], RC58_09870 [mlaE], RC58_09875 [mlaE], RC58_15375 [mlaE], RC58_15380 [mlaE], RC58_16390 [mlaE], RC58_16395 [mlaE], RC58_18770 [mlaE], RC58_18775 [mlaE], RC58_20885 [mlaE], RC58_20890 [mlaE]) + RC58_00770 [mlaD] group (RC58_00770 [mlaD], RC58_00775 [mlaD], RC58_00780 [mlaD], RC58_00790 [mlaD], RC58_00795 [mlaD], RC58_02400 [mlaD], RC58_08135 [mlaD], RC58_08140 [mlaD], RC58_08145 [mlaD], RC58_08150 [mlaD], RC58_08155 [mlaD], RC58_08160 [mlaD], RC58_08540 [mlaD], RC58_08545 [mlaD], RC58_08550 [mlaD], RC58_08555 [mlaD], RC58_08560 [mlaD], RC58_09840 [mlaD], RC58_09845 [mlaD], RC58_09850 [mlaD], RC58_09855 [mlaD], RC58_09860 [mlaD], RC58_09865 [mlaD], RC58_15345 [mlaD], RC58_15350 [mlaD], RC58_15360 [mlaD], RC58_15365 [mlaD], RC58_15370 [mlaD], RC58_16365 [mlaD], RC58_16375 [mlaD], RC58_16380 [mlaD], RC58_16385 [mlaD], RC58_18670 [mlaD], RC58_18675 [mlaD], RC58_18680 [mlaD], RC58_18685 [mlaD], RC58_18690 [mlaD], RC58_18695 [mlaD], RC58_20895 [mlaD], RC58_20900 [mlaD], RC58_20905 [mlaD], RC58_20910 [mlaD], RC58_20915 [mlaD], RC58_20920 [mlaD]) (relation type not given)
  D-Glucose/D-Mannose is linked to RC58_06315 [msmX]/RC58_10290 [msmX] (relation type not given)
  Biotin is linked to RC58_08630 [ecfT] (relation type not given)

## Genes
  RC58_08035: sulfate ABC transporter substrate-binding protein [K23163]
  RC58_08040: sulfate ABC transporter permease [K02046]
  RC58_08045: sulfate ABC transporter [K02047]
  RC58_08050: sulfate ABC transporter ATP-binding protein [K02045; EC 7.3.2.3]
  RC58_10070: ABC transporter substrate-binding protein [K15553]
  RC58_18515: ABC transporter substrate-binding protein [K15553]
  RC58_10060: ABC transporter permease [K15554]
  RC58_13615: ABC transporter permease [K15554]
  RC58_18510: ABC transporter permease [K15554]
  RC58_10065: sulfonate ABC transporter ATP-binding protein [K15555; EC 7.6.2.14]
  RC58_13610: nitrate ABC transporter ATP-binding protein [K15555; EC 7.6.2.14]
  RC58_18520: ABC transporter [K15555; EC 7.6.2.14]
  RC58_11310: molybdate-binding protein [K02020]
  RC58_11300: molybdenum ABC transporter permease [K02018]
  RC58_11295: molybdenum ABC transporter ATP-binding protein [K02017; EC 7.3.2.5]
  RC58_17880: glycine/betaine ABC transporter substrate-binding protein [K05845]
  RC58_17865: ABC transporter permease [K05846]
  RC58_17870: ABC transporter permease [K05846]
  RC58_06315: ABC transporter ATP-binding protein [K10112; EC 7.5.2.-]
  RC58_10290: sugar ABC transporter ATP-binding protein [K10112; EC 7.5.2.-]
  RC58_06300: ABC transporter substrate-binding protein [K10236]
  RC58_06305: ABC transporter permease [K10237]
  RC58_06310: sugar ABC transporter permease [K10238]
  RC58_00770: mammalian cell entry protein [K02067]
  RC58_00775: mammalian cell entry protein [K02067]
  RC58_00780: mammalian cell entry protein [K02067]
  RC58_00790: mammalian cell entry protein [K02067]
  RC58_00795: MCE-family protein MCE1A [K02067]
  RC58_02400: MCE-family protein MCE1A [K02067]
  RC58_08135: virulence factor Mce [K02067]
  RC58_08140: mammalian cell entry protein [K02067]
  RC58_08145: mammalian cell entry protein [K02067]
  RC58_08150: mammalian cell entry protein [K02067]
  RC58_08155: mammalian cell entry protein [K02067]
  RC58_08160: MCE-family protein [K02067]
  RC58_08540: mammalian cell entry protein [K02067]
  RC58_08545: mammalian cell entry protein [K02067]
  RC58_08550: mammalian cell entry protein [K02067]
  RC58_08555: mammalian cell entry protein [K02067]
  RC58_08560: mammalian cell entry protein [K02067]
  RC58_09840: mammalian cell entry protein [K02067]
  RC58_09845: mammalian cell entry protein [K02067]
  RC58_09850: mammalian cell entry protein [K02067]
  RC58_09855: mammalian cell entry protein [K02067]
  RC58_09860: mammalian cell entry protein [K02067]
  RC58_09865: mammalian cell entry protein [K02067]
  RC58_15345: mammalian cell entry protein [K02067]
  RC58_15350: mammalian cell entry protein [K02067]
  RC58_15360: mammalian cell entry protein [K02067]
  RC58_15365: mammalian cell entry protein [K02067]
  RC58_15370: MCE-family protein [K02067]
  RC58_16365: mammalian cell entry protein [K02067]
  RC58_16375: mammalian cell entry protein [K02067]
  RC58_16380: mammalian cell entry protein [K02067]
  RC58_16385: MCE-family protein [K02067]
  RC58_18670: mammalian cell entry protein [K02067]
  RC58_18675: mammalian cell entry protein [K02067]
  RC58_18680: mammalian cell entry protein [K02067]
  RC58_18685: mammalian cell entry protein [K02067]
  RC58_18690: mammalian cell entry protein [K02067]
  RC58_18695: mammalian cell entry protein [K02067]
  RC58_20895: MCE-family protein MCE1A [K02067]
  RC58_20900: mammalian cell entry protein [K02067]
  RC58_20905: mammalian cell entry protein [K02067]
  RC58_20910: mammalian cell entry protein [K02067]
  RC58_20915: mammalian cell entry protein [K02067]
  RC58_20920: mammalian cell entry protein [K02067]
  RC58_00800: ABC transporter permease [K02066]
  RC58_00805: ABC transporter permease [K02066]
  RC58_08525: ABC transporter permease [K02066]
  RC58_09870: ABC transporter permease [K02066]
  RC58_09875: ABC transporter [K02066]
  RC58_15375: ABC transporter permease [K02066]
  RC58_15380: ABC transporter permease [K02066]
  RC58_16390: ABC transporter permease [K02066]
  RC58_16395: ABC transporter permease [K02066]
  RC58_18770: organic solvent ABC transporter permease [K02066]
  RC58_18775: ABC transporter [K02066]
  RC58_20885: ABC transporter permease [K02066]
  RC58_20890: ABC transporter permease [K02066]
  RC58_21130: ABC transporter ATP-binding protein [K02065]
  RC58_01880: phosphate-binding protein [K02040]
  RC58_14835: phosphate-binding protein [K02040]
  RC58_15950: phosphate-binding protein [K02040]
  RC58_21345: phosphate-binding protein [K02040]
  RC58_14830: phosphate ABC transporter permease [K02037]
  RC58_15945: phosphate ABC transporter permease [K02037]
  RC58_14825: phosphate ABC transporter permease [K02038]
  RC58_15940: phosphate ABC transporter permease [K02038]
  pstB (RC58_15935): phosphate ABC transporter ATP-binding protein [K02036; EC 7.3.2.1]
  RC58_05790: amino acid ABC transporter substrate-binding protein [K01999]
  RC58_17175: ABC transporter substrate-binding protein [K15580]
  RC58_17170: ABC transporter permease [K15581]
  RC58_17165: peptide ABC transporter permease [K15582]
  RC58_17160: ABC transporter ATP-binding protein [K10823, K15583]
  RC58_06585: hypothetical protein [K13889]
  RC58_06600: peptide ABC transporter permease [K13890]
  RC58_06595: peptide ABC transporter permease [K13891]
  RC58_06590: peptide ABC transporter ATP-binding protein [K13892]
  RC58_08630: hypothetical protein [K16785]
  RC58_18055: sugar ABC transporter permease [K09690]
  RC58_18045: ABC transporter ATP-binding protein [K09691; EC 7.5.2.14]
  RC58_03015: cell division protein FtsX [K09811]
  RC58_03010: cell division protein FtsE [K09812]
  RC58_00160: multidrug ABC transporter ATPase [K14698; EC 7.-.-.-]
  RC58_06985: iron ABC transporter permease [K14698; EC 7.-.-.-]
  RC58_00165: multidrug ABC transporter ATPase [K14699; EC 7.-.-.-]
  RC58_06990: iron ABC transporter permease [K14699; EC 7.-.-.-]
  RC58_06545: ABC transporter ATP-binding protein [K18887]
  RC58_12600: ABC transporter ATP-binding protein [K16013]
  RC58_11470: multidrug ABC transporter ATP-binding protein [K02471]

This pathway is ABC transporters - Mycobacterium avium subsp. paratuberculosis E1.
KEGG pathway mavi02010
Class: Environmental Information Processing > Membrane transport
